1261061.4 (emmamglass/bacterialvaginosis_interactions): Chloroalkane and chloroalkene degradation
Organism: Gardnerella pickettii JCP7719
3 reactions and 3 genes.
The model file names no subsystems; reactions are grouped by the subsystem or pathway that their identifiers have in BiGG, VMH, KEGG or MetaCyc, so a group may be only a fragment of its pathway.
Identifiers like gvg:HMPREF0421_20841 are KEGG genes, often of other species, which seem to stand in for this genome's matching genes.

1. cis-3-Chloro-2-propene-1-ol:NAD+ oxidoreductase (rxn14089_c), EC 1.1.1.1
   cis-3-Chloro-2-propene-1-ol + NAD <-> cis-3-Chloroallyl aldehyde + NADH + H+  (cytosol)
   Genes: gvg:HMPREF0421_20841 or gvh:HMPREF9231_0240

2. Reduced Ferredoxin:Acetylene Oxidoreductase (Atp-Hydrolysing) (rxn06926_c), EC 1.18.6.1
   Ethyne + H2O + ATP + H+ + Reducedferredoxin <-> Ethylene + ADP + Phosphate + Oxidizedferredoxin  (cytosol)
   Genes: mmob:F6R98_04795

3. rxn04782 (rxn04782_c), EC 4.1.1.-
   H+ + 3-Oxopropanoate <-> CO2 + Acetaldehyde  (cytosol)

Genes: gvg:HMPREF0421_20841, gvh:HMPREF9231_0240, mmob:F6R98_04795